Butanoate metabolism - Campylobacter jejuni RM1221
KEGG pathway cjr00650
Organism: Campylobacter jejuni RM1221 (Prokaryotes > Bacteria > Campylobacterota > Campylobacter)
Projected from a reference pathway through KEGG orthologs, so not all of it need apply to this organism.
Class: Metabolism > Carbohydrate metabolism

Reactions:
Succinate <=> Fumarate. Quinone + Succinate <=> Hydroquinone + Fumarate (R02164, EC 1.3.5.1). Catalysed by succinate dehydrogenase flavoprotein subunit: frdA (CJE0458); succinate dehydrogenase iron-sulfur subunit: sdhB (CJE0489); succinate dehydrogenase cytochrome b subunit: sdhC (CJE0490); succinate dehydrogenase iron-sulfur subunit: frdB (CJE0459); succinate dehydrogenase subunit C: frdC (CJE0457).
Pyruvate => (S)-2-Acetolactate. (S)-2-Acetolactate + CO2 <=> 2 Pyruvate (R00226, EC 2.2.1.6). Catalysed by acetolactate synthase I/II/III large subunit: ilvB (CJE0677); acetolactate synthase I/III small subunit: ilvH (CJE0678).
Pyruvate => Acetyl-CoA. 2 Reduced ferredoxin + Acetyl-CoA + CO2 + 2 H+ <=> 2 Oxidized ferredoxin + Pyruvate + CoA (R01196, EC 1.2.7.1, 1.2.7.11). Catalysed by 2-oxoglutarate/2-oxoacid ferredoxin oxidoreductase subunit alpha: oorA (CJE0640); 2-oxoglutarate/2-oxoacid ferredoxin oxidoreductase subunit beta: oorB (CJE0641); pyruvate-ferredoxin/flavodoxin oxidoreductase: CJE1649.
